Nucleotides in Bacillus pseudofirmus OF4
Subsystem of EMBL GEMs Bacillus pseudofirmus OF4, a genome-scale metabolic model of Bacillus pseudofirmus OF4. It holds 3 reactions and 3 genes.
The model file names no subsystems; reactions are grouped by the subsystem or pathway that their identifiers have in BiGG, VMH, KEGG or MetaCyc, so a group may be only a fragment of its pathway.

reaction | equation | compartment | EC | gene rule | PMID
ADKd: Adenylate kinase (d form) | DAMP + DATP <=> 2 DADP | cytosol | - | WP_012957157.1 | -
NDPK10: Nucleoside-diphosphate kinase (ATP dIDP) | ATP + DIDP => ADP + DITP | cytosol | 2.7.4.6 | WP_012958496.1 | -
SADT: Sulfate adenylyltransferase | ATP + H+ + Sulfate => Adenosine 5'-phosphosulfate + Diphosphate | cytosol | 2.7.7.4 | WP_012958287.1 | -

Genes: WP_012957157.1, WP_012958496.1, WP_012958287.1